One subsystem of AGORA2 Staphylococcus aureus M1044, a genome-scale metabolic model of Staphylococcus aureus M1044, version 2.01: 4 reactions and 4 genes.

reaction | equation | compartment | EC | gene rule | PMID
Adenine Phosphoribosyltransferase | Adenine + 5-Phospho-alpha-D-ribose 1-diphosphate -> AMP + Diphosphate | cytosol | 2.4.2.7, 2.4.2.8 | WUU_RS15700 | -
Guanine Phosphoribosyltransferase | Guanine + 5-Phospho-alpha-D-ribose 1-diphosphate -> GMP + Diphosphate | cytosol | 2.4.2.22, 2.4.2.7, 2.4.2.8 | WUU_RS09865 | -
Hypoxanthine Phosphoribosyltransferase (Hypoxanthine) | Hypoxanthine + 5-Phospho-alpha-D-ribose 1-diphosphate -> IMP + Diphosphate | cytosol | 2.4.2.8 | WUU_RS09865 | -
uracil phosphoribosyltransferase | 5-Phospho-alpha-D-ribose 1-diphosphate + uracil -> Diphosphate + UMP | cytosol | 2.4.2.9 | (WUU_RS13275 or WUU_RS05270) and WUU_RS13275 | -

Subsystem: Nucleotide salvage pathway